One subsystem of EMBL GEMs Bacteroides fragilis YCH46, a genome-scale metabolic model of Bacteroides fragilis YCH46: 5 reactions and 3 genes.
The model file names no subsystems; reactions are grouped by the subsystem or pathway that their identifiers have in BiGG, VMH, KEGG or MetaCyc, so a group may be only a fragment of its pathway.

1. Imidazole glycerol 3 phosphate synthase, EC 2.4.2.-, 4.1.3.-, 4.3.2.
   L-Glutamine + 5-[(5-phospho-1-deoxyribulos-1-ylamino)methylideneamino]-1-(5-phosphoribosyl)imidazole-4-carboxamide => 5-Amino-1-(5-Phospho-D-ribosyl)imidazole-4-carboxamide + D-erythro-1-(Imidazol-4-yl)glycerol 3-phosphate + L-Glutamate + 2 H+  (cytosol)
   Genes: YP_100333.1

2. Imidazolonepropionase, EC 3.5.2, 3.5.2.7
   H2O + 4-Imidazolone-5-propanoate => N-Formimidoyl-L-glutamate  (cytosol)
   Genes: YP_101422.1

3. 5 deoxyribos 5 ylhomocysteinase, EC 4.4.1.21
   H2O + S-Ribosyl-L-homocysteine => L-Homocysteine + D-Ribose  (cytosol)

4. L methionine R oxide reductase  trdrd
   Reduced thioredoxin + L methionine R oxide => H2O + L-Methionine + Oxidized thioredoxin  (cytosol)
   Genes: YP_100850.1

5. L methionine R oxide  H2O2
   Hydrogen peroxide + L-Methionine => H2O + L methionine R oxide  (cytosol)
   Genes: YP_100850.1

Genes: YP_100333.1, YP_101422.1, YP_100850.1

Subsystem: Amino acids and related molecules